Metabolic pathways - Rodentibacter caecimuris (part 6 of 6)
KEGG pathway rhey01100
Organism: Rodentibacter caecimuris (Prokaryotes > Bacteria > other Gammaproteobacteria > Rodentibacter)
Derived from the reference map by orthology, which does not show that the pathway is active here.

[Further reactions]
D-Tagatose 6-phosphate <=> D-Tagatose 1,6-bisphosphate. UTP + D-Tagatose 6-phosphate <=> UDP + D-Tagatose 1,6-bisphosphate (R03238, EC 2.7.1.11). Catalysed by 6-phosphofructokinase 1: pfkA.
D-Tagatose 6-phosphate <=> D-Tagatose 1,6-bisphosphate. ITP + D-Tagatose 6-phosphate <=> IDP + D-Tagatose 1,6-bisphosphate (R03239, EC 2.7.1.11). Catalysed by 6-phosphofructokinase 1: pfkA.
myo-Inositol 4-phosphate <=> myo-Inositol. myo-Inositol 4-phosphate + H2O <=> myo-Inositol + Orthophosphate (R01186, EC 3.1.3.25). Catalysed by myo-inositol-1(or 4)-monophosphatase: suhB.
4-Aminobutyraldehyde <=> 4-Aminobutanoate. 4-Aminobutyraldehyde + NADP+ + H2O <=> 4-Aminobutanoate + NADPH + H+ (R01986, EC 1.2.1.3). Catalysed by aldehyde dehydrogenase (NAD+): FEE42_10915.
4-Aminobutyraldehyde <=> 4-Aminobutanoate. 4-Aminobutyraldehyde + NAD+ + H2O <=> 4-Aminobutanoate + NADH + H+ (R02549, EC 1.2.1.3). Catalysed by aldehyde dehydrogenase (NAD+): FEE42_10915.
L-Glutamate 5-semialdehyde <=> L-Glutamate. L-Glutamate 5-semialdehyde + NAD+ + H2O <=> L-Glutamate + NADH + H+ (R00245, EC 1.2.1.88). Catalysed by RHH-type transcriptional regulator, proline utilization regulon repressor / proline dehydrogenase / delta 1-pyrroline-5-carboxylate dehydrogenase: putA.
3'-Phosphoadenylyl sulfate <=> Adenylyl sulfate. 3'-Phosphoadenylyl sulfate + H2O <=> Adenylyl sulfate + Orthophosphate (R00508, EC 3.1.3.7). Catalysed by 3'(2'), 5'-bisphosphate nucleotidase: cysQ (FEE42_07115).
D-Galactose <=> D-Tagatose (R13545, EC 5.3.1.4). Catalysed by L-arabinose isomerase: araA.
Lactose <=> alpha-D-Glucose + D-Galactose. Lactose + H2O <=> alpha-D-Glucose + D-Galactose (R01678, EC 3.2.1.23). Catalysed by beta-galactosidase: FEE42_12365.
Raffinose <=> Sucrose. Raffinose + H2O <=> D-Galactose + Sucrose (R01103, EC 3.2.1.22). Catalysed by alpha-galactosidase: FEE42_02840.
Raffinose <=> Melibiose. Raffinose + H2O <=> Melibiose + D-Fructose (R02410, EC 3.2.1.26). Catalysed by beta-fructofuranosidase: FEE42_00585.
Melibiose <=> D-Glucose. Melibiose + H2O <=> D-Galactose + D-Glucose (R01101, EC 3.2.1.22). Catalysed by alpha-galactosidase: FEE42_02840.
Stachyose <=> D-Gal alpha 1->6D-Gal alpha 1->6D-Glucose. Stachyose + H2O <=> D-Gal alpha 1->6D-Gal alpha 1->6D-Glucose + D-Fructose (R03635, EC 3.2.1.26). Catalysed by beta-fructofuranosidase: FEE42_00585.
D-Gal alpha 1->6D-Gal alpha 1->6D-Glucose <=> D-Galactose. D-Gal alpha 1->6D-Gal alpha 1->6D-Glucose + H2O <=> D-Galactose + Melibiose (R05549, EC 3.2.1.22). Catalysed by alpha-galactosidase: FEE42_02840.
Raffinose <=> Stachyose. Stachyose + H2O <=> Raffinose + D-Galactose (R03634, EC 3.2.1.22). Catalysed by alpha-galactosidase: FEE42_02840.
sn-Glycerol 3-phosphate <=> Glycerone phosphate. sn-Glycerol 3-phosphate + NAD+ <=> Glycerone phosphate + NADH + H+ (R00842, EC 1.1.1.94). Catalysed by glycerol-3-phosphate dehydrogenase (NAD(P)+): gpsA (FEE42_08545).
sn-Glycerol 3-phosphate <=> Glycerone phosphate. sn-Glycerol 3-phosphate + NADP+ <=> Glycerone phosphate + NADPH + H+ (R00844, EC 1.1.1.94). Catalysed by glycerol-3-phosphate dehydrogenase (NAD(P)+): gpsA.
sn-Glycerol 3-phosphate <=> Glycerol. ATP + Glycerol <=> ADP + sn-Glycerol 3-phosphate (R00847, EC 2.7.1.30). Catalysed by glycerol kinase: glpK (FEE42_07360).
sn-Glycerol 3-phosphate <=> Glycerone phosphate. sn-Glycerol 3-phosphate + FAD <=> Glycerone phosphate + FADH2 (R00848, EC 1.1.5.3). Catalysed by glycerol-3-phosphate dehydrogenase: glpA (FEE42_07340); glycerol-3-phosphate dehydrogenase subunit B: glpB (FEE42_07335); glycerol-3-phosphate dehydrogenase subunit C: glpC (FEE42_07330).
sn-Glycerol 3-phosphate <=> 1-Acyl-sn-glycerol 3-phosphate. Acyl phosphate + sn-Glycerol 3-phosphate <=> 1-Acyl-sn-glycerol 3-phosphate + Orthophosphate (R12241, EC 2.3.1.275). Catalysed by acyl phosphate:glycerol-3-phosphate acyltransferase: plsY (FEE42_10650).
1,2-Diacyl-sn-glycerol <=> Phosphatidate. ATP + 1,2-Diacyl-sn-glycerol <=> ADP + Phosphatidate (R02240, EC 2.7.1.107). Catalysed by diacylglycerol kinase (ATP): FEE42_09120.
N-Acetyl-D-glucosamine 6-phosphate <=> D-Glucosamine 6-phosphate. N-Acetyl-D-glucosamine 6-phosphate + H2O <=> D-Glucosamine 6-phosphate + Acetate (R02059, EC 3.5.1.25). Catalysed by N-acetylglucosamine-6-phosphate deacetylase: nagA (FEE42_05535).
N-Acetyl-D-glucosamine 6-phosphate <=> N-Acetyl-D-mannosamine 6-phosphate (R02087, EC 5.1.3.9). Catalysed by N-acylglucosamine-6-phosphate 2-epimerase: FEE42_05560.
N-Acetyl-D-glucosamine 6-phosphate <=> N-Acetylmuramic acid 6-phosphate. (R)-Lactate + N-Acetyl-D-glucosamine 6-phosphate <=> N-Acetylmuramic acid 6-phosphate + H2O (R08555, EC 4.2.1.126). Catalysed by N-acetylmuramic acid 6-phosphate etherase: murQ (FEE42_09290).
Lactosylceramide <=> Globotriaosylceramide. H2O + Globotriaosylceramide <=> D-Galactose + Lactosylceramide (R05961, EC 3.2.1.22). Catalysed by alpha-galactosidase: FEE42_02840.
CDP-diacylglycerol <=> Phosphatidylglycerophosphate. CDP-diacylglycerol + sn-Glycerol 3-phosphate <=> CMP + Phosphatidylglycerophosphate (R01801, EC 2.7.8.5). Catalysed by CDP-diacylglycerol---glycerol-3-phosphate 3-phosphatidyltransferase: pgsA (FEE42_12155).
Phosphatidylglycerophosphate <=> Phosphatidylglycerol. Phosphatidylglycerophosphate + H2O <=> Phosphatidylglycerol + Orthophosphate (R02029, EC 3.1.3.27). Catalysed by phosphatidylglycerophosphatase A: FEE42_01335; phosphatidylglycerophosphatase B: FEE42_11400.
Cardiolipin <=> Phosphatidylglycerol. 2 Phosphatidylglycerol <=> Cardiolipin + Glycerol (R07390, EC 2.7.8.-). Catalysed by cardiolipin synthase A/B: cls (FEE42_00560).
D-Glucose 6-phosphate <=> D-Fructose 6-phosphate (R00771, EC 5.3.1.9). Catalysed by glucose-6-phosphate isomerase: FEE42_00795.
Lactosylceramide <=> Glucosylceramide. Lactosylceramide + H2O <=> Glucosylceramide + D-Galactose (R03355, EC 3.2.1.23). Catalysed by beta-galactosidase: FEE42_12365.
Glutathione <=> Cys-Gly. Glutathione + H2O <=> Cys-Gly + L-Glutamate (R00494, EC 3.4.19.13). Catalysed by gamma-glutamyltranspeptidase / glutathione hydrolase: ggt (FEE42_08205).
Cys-Gly <=> Glycine + L-Cysteine. Cys-Gly + H2O <=> L-Cysteine + Glycine (R00899, EC 3.4.11.1, 3.4.11.2, 3.4.11.23, 3.4.13.-). Catalysed by leucyl aminopeptidase: FEE42_00425; aminopeptidase N: pepN (FEE42_02565); dipeptidase D: pepD (FEE42_07825); PepB aminopeptidase: pepB (FEE42_11205).
Glutathione <=> (5-L-Glutamyl)-L-amino acid. Glutathione + L-Amino acid <=> Cys-Gly + (5-L-Glutamyl)-L-amino acid (R01262, EC 2.3.2.2). Catalysed by gamma-glutamyltranspeptidase / glutathione hydrolase: ggt.
Glutathione <=> R-S-Glutathione. RX + Glutathione <=> Halide + R-S-Glutathione (R03522, EC 2.5.1.18). Catalysed by glutathione S-transferase: FEE42_00590, FEE42_11095.
R-S-Glutathione <=> R-S-Cysteinylglycine. R-S-Glutathione + H2O <=> R-S-Cysteinylglycine + L-Glutamate (R03916, EC 2.3.2.2). Catalysed by gamma-glutamyltranspeptidase / glutathione hydrolase: ggt.
R-S-Cysteinylglycine <=> S-Substituted L-cysteine. R-S-Cysteinylglycine + H2O <=> S-Substituted L-cysteine + Glycine (R04951, EC 3.4.11.1, 3.4.11.2, 3.4.11.23, 3.4.13.-). Catalysed by leucyl aminopeptidase: FEE42_00425; aminopeptidase N: pepN; dipeptidase D: pepD; PepB aminopeptidase: pepB.
Glutathione disulfide <=> Glutathione. 2 Glutathione + NADP+ <=> Glutathione disulfide + NADPH + H+ (R00115, EC 1.8.1.7). Catalysed by glutathione reductase (NADPH): gorA (FEE42_09275).
Glutathione disulfide <=> Glutathione. 2 Glutathione + ROOH <=> Glutathione disulfide + H2O + ROH (R12578, EC 1.11.1.27). Catalysed by glutathione-dependent peroxiredoxin: FEE42_08700.
L-Fucose <=> L-Fuculose (R03163, EC 5.3.1.25, 5.3.1.3). Catalysed by L-fucose/D-arabinose isomerase: fucI (FEE42_05650).
L-Fuculose <=> L-Fuculose 1-phosphate. ATP + L-Fuculose <=> ADP + L-Fuculose 1-phosphate (R03241, EC 2.7.1.51). Catalysed by L-fuculokinase: fucK (FEE42_05645).
L-Fuculose 1-phosphate <=> Glycerone phosphate. L-Fuculose 1-phosphate <=> Glycerone phosphate + (S)-Lactaldehyde (R02262, EC 4.1.2.17). Catalysed by L-fuculose-phosphate aldolase: fucA.
Pyridoxal <=> Pyridoxal phosphate. Pyridoxal phosphate + H2O <=> Pyridoxal + Orthophosphate (R00173, EC 3.1.3.74). Catalysed by pyridoxal phosphatase: FEE42_03120; sugar-phosphatase / pyridoxal phosphatase: FEE42_07525.
4-Hydroxy-2-oxoglutarate <=> Glyoxylate. 4-Hydroxy-2-oxoglutarate <=> Pyruvate + Glyoxylate (R00470, EC 4.1.3.42). Catalysed by 2-dehydro-3-deoxyphosphogluconate aldolase / (4S)-4-hydroxy-2-oxoglutarate aldolase: FEE42_11830.
L-Asparagine <=> L-Aspartate. ATP + L-Aspartate + Ammonia <=> AMP + Diphosphate + L-Asparagine (R00483, EC 6.3.1.1). Catalysed by aspartate--ammonia ligase: FEE42_07035.
L-Asparagine <=> L-Aspartate. L-Asparagine + H2O <=> L-Aspartate + Ammonia (R00485, EC 3.5.1.1). Catalysed by L-asparaginase: ansB (FEE42_08530).
ITP <=> IMP. ITP + H2O <=> IMP + Diphosphate (R00720, EC 3.6.1.66). Catalysed by XTP/dITP diphosphohydrolase: FEE42_09700; nucleoside triphosphate diphosphatase: mazG.
ITP <=> IDP. ATP + IDP <=> ADP + ITP (R00722, EC 2.7.4.6). Catalysed by nucleoside-diphosphate kinase: FEE42_11210.
D-Ribose <=> D-Ribose 5-phosphate. ATP + D-Ribose <=> ADP + D-Ribose 5-phosphate (R01051, EC 2.7.1.15). Catalysed by ribokinase: rbsK (FEE42_08345), rbsK (FEE42_08905).
ADP-ribose <=> D-Ribose 5-phosphate. ADP-ribose + H2O <=> AMP + D-Ribose 5-phosphate (R01054, EC 3.6.1.13, 3.6.1.-). Catalysed by ADP-ribose diphosphatase: FEE42_11635; ADP compounds hydrolase: nudE (FEE42_07130).
Acyl-[acyl-carrier protein] <=> trans-2,3-Dehydroacyl-[acyl-carrier protein]. Acyl-[acyl-carrier protein] + NADP+ <=> trans-2,3-Dehydroacyl-[acyl-carrier protein] + NADPH + H+ (R01404, EC 1.3.1.10). Catalysed by enoyl-[acyl-carrier protein] reductase I: FEE42_00305.
D-Xylose <=> D-Xylulose (R01432, EC 5.3.1.5). Catalysed by xylose isomerase: xylA.
Deoxycytidine <=> dCMP. dCMP + H2O <=> Deoxycytidine + Orthophosphate (R01664, EC 3.1.3.5, 3.1.3.89). Catalysed by 5'/3'-nucleotidase: surE; 5'-deoxynucleotidase: FEE42_00295; 5'-nucleotidase / UDP-sugar diphosphatase: FEE42_11770.
Butanoic acid <=> Butanoyl-CoA. Butanoyl-CoA + Acetate <=> Butanoic acid + Acetyl-CoA (R01179, EC 2.8.3.8). Catalysed by acetate CoA/acetoacetate CoA-transferase alpha subunit: atoD; acetate CoA/acetoacetate CoA-transferase beta subunit: FEE42_09910.
Pyridoxal <=> Pyridoxamine. Pyridoxamine + H2O + Oxygen <=> Pyridoxal + Ammonia + Hydrogen peroxide (R01710, EC 1.4.3.5). Catalysed by pyridoxamine 5'-phosphate oxidase: pdxH.
Pyridoxal <=> Pyridoxine. Pyridoxine + Oxygen <=> Pyridoxal + Hydrogen peroxide (R01711, EC 1.4.3.5). Catalysed by pyridoxamine 5'-phosphate oxidase: pdxH.
(R)-S-Lactoylglutathione <=> (R)-Lactate. (R)-S-Lactoylglutathione + H2O <=> Glutathione + (R)-Lactate (R01736, EC 3.1.2.6). Catalysed by hydroxyacylglutathione hydrolase: FEE42_03055, gloB (FEE42_11345).
O-Acetyl-L-homoserine <=> L-Homoserine. Acetyl-CoA + L-Homoserine <=> CoA + O-Acetyl-L-homoserine (R01776, EC 2.3.1.31). Catalysed by homoserine O-acetyltransferase/O-succinyltransferase: FEE42_00480.
O-Acetyl-L-homoserine <=> L-Homocysteine. O-Acetyl-L-homoserine + Thiosulfate + Thioredoxin + H+ <=> L-Homocysteine + Sulfite + Thioredoxin disulfide + Acetate (R02026). Catalysed by cystathionine gamma-synthase: FEE42_12065.
Imidazole-4-acetaldehyde <=> Imidazole-4-acetate. Imidazole-4-acetaldehyde + NAD+ + H2O <=> Imidazole-4-acetate + NADH + H+ (R04065, EC 1.2.1.3). Catalysed by aldehyde dehydrogenase (NAD+): FEE42_10915.
Nicotinamide-beta-riboside <=> Nicotinamide. Nicotinamide-beta-riboside + Orthophosphate <=> Nicotinamide + alpha-D-Ribose 1-phosphate (R02294, EC 2.4.2.1). Catalysed by purine-nucleoside phosphorylase: deoD.
Nicotinamide-beta-riboside <=> Nicotinamide D-ribonucleotide. Nicotinamide D-ribonucleotide + H2O <=> Nicotinamide-beta-riboside + Orthophosphate (R02323, EC 3.1.3.5). Catalysed by 5'/3'-nucleotidase: surE; 5'-nucleotidase / UDP-sugar diphosphatase: FEE42_11770.
Nicotinamide D-ribonucleotide <=> NAD+. NAD+ + H2O <=> AMP + Nicotinamide D-ribonucleotide (R00103, EC 3.6.1.22, 3.6.1.9). Catalysed by NAD+ diphosphatase: nudC; nucleoside triphosphate diphosphatase: mazG.
Nicotinamide D-ribonucleotide <=> NAD+. ATP + Nicotinamide D-ribonucleotide <=> Diphosphate + NAD+ (R00137, EC 2.7.7.1). Catalysed by HTH-type transcriptional regulator, transcriptional repressor of NAD biosynthesis genes: nadR.
Nicotinamide D-ribonucleotide <=> Nicotinamide. Nicotinamide D-ribonucleotide + Diphosphate <=> Nicotinamide + 5-Phospho-alpha-D-ribose 1-diphosphate (R01271, EC 2.4.2.12). Catalysed by nicotinamide phosphoribosyltransferase: FEE42_02125.
Nicotinamide-beta-riboside <=> Nicotinamide D-ribonucleotide. ATP + Nicotinamide-beta-riboside <=> ADP + Nicotinamide D-ribonucleotide (R02324, EC 2.7.1.22). Catalysed by HTH-type transcriptional regulator, transcriptional repressor of NAD biosynthesis genes: nadR.
Deoxycytidine <=> Deoxyuridine. Deoxycytidine + H2O <=> Deoxyuridine + Ammonia (R02485, EC 3.5.4.5). Catalysed by cytidine deaminase: cdd.
Deoxyuridine <=> dUMP. ATP + Deoxyuridine <=> ADP + dUMP (R02099, EC 2.7.1.21). Catalysed by thymidine kinase: FEE42_06430.
Deoxyuridine <=> dUMP. dUMP + H2O <=> Deoxyuridine + Orthophosphate (R02102, EC 3.1.3.5, 3.1.3.89). Catalysed by 5'/3'-nucleotidase: surE; 5'-deoxynucleotidase: FEE42_00295; 5'-nucleotidase / UDP-sugar diphosphatase: FEE42_11770.
Deoxyuridine <=> Uracil. Deoxyuridine + Orthophosphate <=> Uracil + 2-Deoxy-D-ribose 1-phosphate (R02484, EC 2.4.2.3, 2.4.2.1). Catalysed by uridine phosphorylase: FEE42_08560; purine-nucleoside phosphorylase: deoD.
(R)-S-Lactoylglutathione <=> Methylglyoxal. (R)-S-Lactoylglutathione <=> Glutathione + Methylglyoxal (R02530, EC 4.4.1.5). Catalysed by lactoylglutathione lyase: gloA (FEE42_04275).
beta-D-Fructose 6-phosphate <=> alpha-D-Glucose 6-phosphate. alpha-D-Glucose 6-phosphate <=> beta-D-Fructose 6-phosphate (R02740, EC 5.3.1.9). Catalysed by glucose-6-phosphate isomerase: FEE42_00795.
2-Deoxy-D-ribose 5-phosphate <=> D-Glyceraldehyde 3-phosphate. 2-Deoxy-D-ribose 5-phosphate <=> D-Glyceraldehyde 3-phosphate + Acetaldehyde (R01066, EC 4.1.2.4). Catalysed by deoxyribose-phosphate aldolase: FEE42_07460, FEE42_08910.
2-Deoxy-D-ribose 5-phosphate <=> Deoxyribose. 2-Deoxy-D-ribose 5-phosphate + ADP <=> Deoxyribose + ATP (R02750, EC 2.7.1.15, 2.7.1.229). Catalysed by ribokinase: rbsK.
3-Oxoacyl-[acyl-carrier protein] <=> (3R)-3-Hydroxyacyl-[acyl-carrier protein]. (3R)-3-Hydroxyacyl-[acyl-carrier protein] + NADP+ <=> 3-Oxoacyl-[acyl-carrier protein] + NADPH + H+ (R02767, EC 1.1.1.100). Catalysed by 3-oxoacyl-[acyl-carrier protein] reductase: fabG.
(3R)-3-Hydroxyacyl-[acyl-carrier protein] <=> trans-2,3-Dehydroacyl-[acyl-carrier protein]. (3R)-3-Hydroxyacyl-[acyl-carrier protein] <=> trans-2,3-Dehydroacyl-[acyl-carrier protein] + H2O (R10208, EC 4.2.1.59). Catalysed by 3-hydroxyacyl-[acyl-carrier protein] dehydratase / trans-2-decenoyl-[acyl-carrier protein] isomerase: fabA; 3-hydroxyacyl-[acyl-carrier-protein] dehydratase: fabZ.
UDP-N-acetylmuramoyl-L-alanine <=> UDP-N-acetylmuramoyl-L-alanyl-D-glutamate. ATP + UDP-N-acetylmuramoyl-L-alanine + D-Glutamate <=> ADP + Orthophosphate + UDP-N-acetylmuramoyl-L-alanyl-D-glutamate (R02783, EC 6.3.2.9). Catalysed by UDP-N-acetylmuramoylalanine--D-glutamate ligase: murD (FEE42_11725).
UDP-N-acetylmuramoyl-L-alanyl-gamma-D-glutamyl-L-lysine <=> UDPMurNAc(oyl-L-Ala-D-gamma-Glu-L-Lys-D-Ala-D-Ala). ATP + UDP-N-acetylmuramoyl-L-alanyl-gamma-D-glutamyl-L-lysine + D-Alanyl-D-alanine <=> ADP + Orthophosphate + UDPMurNAc(oyl-L-Ala-D-gamma-Glu-L-Lys-D-Ala-D-Ala) (R04573, EC 6.3.2.10). Catalysed by UDP-N-acetylmuramoyl-tripeptide--D-alanyl-D-alanine ligase: murF.
UDPMurNAc(oyl-L-Ala-D-gamma-Glu-L-Lys-D-Ala-D-Ala) <=> MurAc(oyl-L-Ala-D-gamma-Glu-L-Lys-D-Ala-D-Ala)-diphospho-undecaprenol. UDPMurNAc(oyl-L-Ala-D-gamma-Glu-L-Lys-D-Ala-D-Ala) + di-trans,poly-cis-Undecaprenyl phosphate <=> UMP + MurAc(oyl-L-Ala-D-gamma-Glu-L-Lys-D-Ala-D-Ala)-diphospho-undecaprenol (R05629, EC 2.7.8.13). Catalysed by phospho-N-acetylmuramoyl-pentapeptide-transferase: mraY.
MurAc(oyl-L-Ala-D-gamma-Glu-L-Lys-D-Ala-D-Ala)-diphospho-undecaprenol <=> Undecaprenyl-diphospho-N-acetylmuramoyl-(N-acetylglucosamine)-L-alanyl-gamma-D-glutamyl-L-lysyl-D-alanyl-D-alanine. MurAc(oyl-L-Ala-D-gamma-Glu-L-Lys-D-Ala-D-Ala)-diphospho-undecaprenol + UDP-N-acetyl-alpha-D-glucosamine <=> Undecaprenyl-diphospho-N-acetylmuramoyl-(N-acetylglucosamine)-L-alanyl-gamma-D-glutamyl-L-lysyl-D-alanyl-D-alanine + UDP (R05662, EC 2.4.1.227). Catalysed by UDP-N-acetylglucosamine--N-acetylmuramyl-(pentapeptide) pyrophosphoryl-undecaprenol N-acetylglucosamine transferase: murG.
XTP <=> Xanthosine 5'-phosphate. XTP + H2O <=> Xanthosine 5'-phosphate + Diphosphate (R02720, EC 3.6.1.66). Catalysed by XTP/dITP diphosphohydrolase: FEE42_09700.
Pantetheine <=> Pantetheine 4'-phosphate. ATP + Pantetheine <=> ADP + Pantetheine 4'-phosphate (R02971, EC 2.7.1.33). Catalysed by type I pantothenate kinase: coaA.
UDP-N-acetylmuramoyl-L-alanine <=> UDP-N-acetylmuramate. ATP + UDP-N-acetylmuramate + L-Alanine <=> ADP + Orthophosphate + UDP-N-acetylmuramoyl-L-alanine (R03193, EC 6.3.2.8). Catalysed by UDP-N-acetylmuramate--alanine ligase: murC (FEE42_11740).
O-Acetyl-L-homoserine <=> L-Cystathionine. O-Acetyl-L-homoserine + L-Cysteine <=> L-Cystathionine + Acetate (R03217, EC 2.5.1.48). Catalysed by cystathionine gamma-synthase: FEE42_12065.
4-Trimethylammoniobutanal <=> 4-Trimethylammoniobutanoate. 4-Trimethylammoniobutanal + NAD+ + H2O <=> 4-Trimethylammoniobutanoate + NADH + H+ (R03283, EC 1.2.1.3). Catalysed by aldehyde dehydrogenase (NAD+): FEE42_10915.
2',3'-Cyclic AMP <=> 3'-AMP. 2',3'-Cyclic AMP + H2O <=> 3'-AMP (R03537, EC 3.1.4.16). Catalysed by 2',3'-cyclic-nucleotide 2'-phosphodiesterase / 3'-nucleotidase: cpdB (FEE42_08410).
3'-AMP <=> Adenosine. 3'-AMP + H2O <=> Adenosine + Orthophosphate (R01562, EC 3.1.3.6). Catalysed by 2',3'-cyclic-nucleotide 2'-phosphodiesterase / 3'-nucleotidase: cpdB; 5'/3'-nucleotidase: surE.
2',3'-Cyclic UMP <=> 3'-UMP. 2',3'-Cyclic UMP + H2O <=> 3'-UMP (R03538, EC 3.1.4.16). Catalysed by 2',3'-cyclic-nucleotide 2'-phosphodiesterase / 3'-nucleotidase: cpdB.
3'-UMP <=> Uridine. 3'-UMP + H2O <=> Uridine + Orthophosphate (R01877, EC 3.1.3.6). Catalysed by 2',3'-cyclic-nucleotide 2'-phosphodiesterase / 3'-nucleotidase: cpdB; 5'/3'-nucleotidase: surE.
Carbamate <=> Carbamoyl phosphate. ATP + Carbamate <=> ADP + Carbamoyl phosphate (R01395, EC 2.7.2.2). Catalysed by carbamate kinase: arcC.
Hydrogen selenide <=> Selenophosphoric acid. ATP + Hydrogen selenide + H2O <=> AMP + Selenophosphoric acid + Orthophosphate (R03595, EC 2.7.9.3). Catalysed by selenide, water dikinase: selD (FEE42_11980).
Selenophosphoric acid <=> L-Selenocysteinyl-tRNA(Sec). L-Seryl-tRNA(Sec) + Selenophosphoric acid <=> L-Selenocysteinyl-tRNA(Sec) + Orthophosphate (R08219, EC 2.9.1.1). Catalysed by L-seryl-tRNA(Ser) seleniumtransferase: FEE42_08750.
Glutaminyl-tRNA <=> L-Glutamine. ATP + L-Glutamine + tRNA(Gln) <=> AMP + Diphosphate + Glutaminyl-tRNA (R03652, EC 6.1.1.18). Catalysed by glutaminyl-tRNA synthetase: glnS (FEE42_01290).
Phylloquinone <=> Phylloquinol. Phylloquinone + NADH + H+ <=> Phylloquinol + NAD+ (R03816, EC 1.6.5.2). Catalysed by NAD(P)H dehydrogenase (quinone): FEE42_12605.
2',3'-Cyclic CMP <=> 3'-CMP. 2',3'-Cyclic CMP + H2O <=> 3'-CMP (R03929, EC 3.1.4.16). Catalysed by 2',3'-cyclic-nucleotide 2'-phosphodiesterase / 3'-nucleotidase: cpdB.
3'-CMP <=> Cytidine. 3'-CMP + H2O <=> Cytidine + Orthophosphate (R02370, EC 3.1.3.6). Catalysed by 2',3'-cyclic-nucleotide 2'-phosphodiesterase / 3'-nucleotidase: cpdB; 5'/3'-nucleotidase: surE.
alpha-D-Galactosyl-(1->4)-beta-D-galactosyl-(1->4)-beta-D-glucosyl-(1<->1)-ceramide <=> Lactosylceramide. alpha-D-Galactosyl-(1->4)-beta-D-galactosyl-(1->4)-beta-D-glucosyl-(1<->1)-ceramide + H2O <=> D-Galactose + Lactosylceramide (R03618, EC 3.2.1.22). Catalysed by alpha-galactosidase: FEE42_02840.
5-Hydroxyindoleacetaldehyde <=> 5-Hydroxyindoleacetate. 5-Hydroxyindoleacetaldehyde + NAD+ + H2O <=> 5-Hydroxyindoleacetate + H+ + NADH (R04903, EC 1.2.1.3). Catalysed by aldehyde dehydrogenase (NAD+): FEE42_10915.
L-Selenocysteine <=> L-Selenocystathionine. O-Phosphorylhomoserine + L-Selenocysteine <=> L-Selenocystathionine + Orthophosphate (R04944, EC 2.5.1.48). Catalysed by cystathionine gamma-synthase: FEE42_12065.
L-Selenocystathionine <=> Selenohomocysteine. L-Selenocystathionine + H2O <=> Selenohomocysteine + Ammonia + Pyruvate (R04941, EC 4.4.1.13). Catalysed by cysteine-S-conjugate beta-lyase: metC.
Selenohomocysteine <=> L-Selenomethionine. Selenohomocysteine + 5-Methyltetrahydropteroyltri-L-glutamate <=> L-Selenomethionine + Tetrahydropteroyltri-L-glutamate (R09365, EC 2.1.1.13, 2.1.1.14). Catalysed by 5-methyltetrahydrofolate--homocysteine methyltransferase: metH; 5-methyltetrahydropteroyltriglutamate--homocysteine methyltransferase: metE.
L-Selenomethionine <=> Selenomethionyl-tRNA(Met). ATP + L-Selenomethionine + tRNA(Met) <=> AMP + Diphosphate + Selenomethionyl-tRNA(Met) (R04773, EC 6.1.1.10). Catalysed by methionyl-tRNA synthetase: metG (FEE42_02410).
L-Selenocysteine <=> L-Selenocystathionine. O-Succinyl-L-homoserine + L-Selenocysteine <=> L-Selenocystathionine + Succinate (R04946, EC 2.5.1.48). Catalysed by cystathionine gamma-synthase: FEE42_12065.
2',3'-Cyclic GMP <=> Guanosine 3'-phosphate. 2',3'-Cyclic GMP + H2O <=> Guanosine 3'-phosphate (R05135, EC 3.1.4.16). Catalysed by 2',3'-cyclic-nucleotide 2'-phosphodiesterase / 3'-nucleotidase: cpdB.
Guanosine 3'-phosphate <=> Guanosine. Guanosine 3'-phosphate + H2O <=> Guanosine + Orthophosphate (R02148, EC 3.1.3.6). Catalysed by 2',3'-cyclic-nucleotide 2'-phosphodiesterase / 3'-nucleotidase: cpdB; 5'/3'-nucleotidase: surE.
trans-3-Chloroacrylic acid <=> trans-3-Chloroallyl aldehyde. trans-3-Chloroallyl aldehyde + H2O <=> trans-3-Chloroacrylic acid + 2 H+ (R05237, EC 1.2.1.3). Catalysed by aldehyde dehydrogenase (NAD+): FEE42_10915.
cis-3-Chloroacrylic acid <=> cis-3-Chloroallyl aldehyde. cis-3-Chloroallyl aldehyde + H2O <=> cis-3-Chloroacrylic acid + 2 H+ (R05238, EC 1.2.1.3). Catalysed by aldehyde dehydrogenase (NAD+): FEE42_10915.
Chloroacetic acid <=> Chloroacetaldehyde. Chloroacetaldehyde + NAD+ + H2O <=> Chloroacetic acid + NADH + H+ (R05286, EC 1.2.1.3). Catalysed by aldehyde dehydrogenase (NAD+): FEE42_10915.
1D-chiro-Inositol <=> 1-Keto-D-chiro-inositol. 1D-chiro-Inositol + NAD+ <=> 1-Keto-D-chiro-inositol + NADH + H+ (R09951, EC 1.1.1.369). Catalysed by myo-inositol 2-dehydrogenase / D-chiro-inositol 1-dehydrogenase: iolG.
Maltose 6'-phosphate <=> Maltose. Maltose 6'-phosphate + H2O <=> Maltose + Orthophosphate (R10486, EC 3.1.3.90). Catalysed by maltose 6'-phosphate phosphatase: FEE42_02740.
Propan-2-ol <=> Acetone. Propan-2-ol + NAD+ <=> Acetone + NADH + H+ (R10703, EC 1.1.1.-). Catalysed by alcohol dehydrogenase: FEE42_00365.
L-Allothreonine <=> L-2-Amino-3-oxobutanoic acid. L-Allothreonine + NADP+ <=> L-2-Amino-3-oxobutanoic acid + NADPH + H+ (R10851, EC 1.1.1.381). Catalysed by 3-hydroxy acid dehydrogenase / malonic semialdehyde reductase: FEE42_02225.
(S)-2-Aminobutanoate <=> 2-Oxobutanoate. (S)-2-Aminobutanoate + 2-Oxoglutarate <=> 2-Oxobutanoate + L-Glutamate (R10991, EC 2.6.1.42). Catalysed by branched-chain amino acid aminotransferase: FEE42_03405.
(S)-2-Aminobutanoate <=> gamma-L-Glutamyl-L-2-aminobutyrate. ATP + L-Glutamate + (S)-2-Aminobutanoate <=> ADP + Orthophosphate + gamma-L-Glutamyl-L-2-aminobutyrate (R10993, EC 6.3.2.2). Catalysed by glutamate---cysteine ligase: gshAB.
H. pylori KDO2-lipid IVA <=> Stearoyl-KDO2-lipid IVA. Octadecanoyl-[acyl-carrier protein] + H. pylori KDO2-lipid IVA <=> Stearoyl-KDO2-lipid IVA + Acyl-carrier protein (R12193, EC 2.3.1.-). Catalysed by Kdo2-lipid IVA lauroyltransferase/acyltransferase: lpxL.
Acyl-[acyl-carrier protein] <=> Acyl phosphate. Acyl-[acyl-carrier protein] + Orthophosphate <=> Acyl phosphate + Acyl-carrier protein (R12240, EC 2.3.1.274). Catalysed by phosphate acyltransferase: plsX (FEE42_10845).
Acyl-[acyl-carrier protein] + Malonyl-[acyl-carrier protein] <=> 3-Oxoacyl-[acyl-carrier protein] + CO2 + Acyl-carrier protein (R02768, EC 2.3.1.179, 2.3.1.41). Catalysed by 3-oxoacyl-[acyl-carrier-protein] synthase I: FEE42_07200, FEE42_07225, fabB; 3-oxoacyl-[acyl-carrier-protein] synthase II: FEE42_07210.

[Other genes on the map]
atpB (FEE42_08170): F0F1 ATP synthase subunit [K02108]
atpF (FEE42_08160): F0F1 ATP synthase subunit [K02109]
FEE42_10060: hypothetical protein [K02109]
atpE (FEE42_08165): F0F1 ATP synthase subunit [K02110]
atpA (FEE42_08150): F0F1 ATP synthase subunit alpha [K02111; EC 7.1.2.2, 7.2.2.1]
atpD (FEE42_08140): F0F1 ATP synthase subunit beta [K02112; EC 7.1.2.2, 7.2.2.1]
atpH (FEE42_08155): F0F1 ATP synthase subunit delta [K02113]
atpC (FEE42_08135): F0F1 ATP synthase subunit epsilon [K02114]
atpG (FEE42_08145): F0F1 ATP synthase subunit gamma [K02115]
fucU (FEE42_05640): L-fucose mutarotase [K02431; EC 5.1.3.29]
FEE42_05540: glucosamine-6-phosphate deaminase [K02564; EC 3.5.99.6]
rfaC (FEE42_07440): lipopolysaccharide heptosyltransferase RfaC [K02841; EC 2.4.99.23]
waaF (FEE42_07445): lipopolysaccharide heptosyltransferase II [K02843; EC 2.4.99.24]
FEE42_09380: O-antigen ligase family protein [K02847; EC 2.4.99.26]
ftsI (FEE42_11705): peptidoglycan glycosyltransferase FtsI [K03587; EC 3.4.16.4]
mtgA (FEE42_04835): monofunctional biosynthetic peptidoglycan transglycosylase [K03814; EC 2.4.99.28]
FEE42_10700: NAD(P)/FAD-dependent oxidoreductase [K03885; EC 1.6.5.9]
mrcB (FEE42_12230): penicillin-binding protein 1B [K05365; EC 2.4.99.28, 3.4.16.4]
FEE42_07415: penicillin-binding protein 1A [K05366; EC 2.4.99.28, 3.4.16.4]
mrdA (FEE42_10940): penicillin-binding protein 2 [K05515; EC 3.4.16.4]
FEE42_10955: serine-type D-Ala-D-Ala carboxypeptidase [K07258; EC 3.4.16.4]
dacB (FEE42_02350): serine-type D-Ala-D-Ala carboxypeptidase [K07259; EC 3.4.16.4, 3.4.21.-]
FEE42_03110: nitrate reductase [K07821]

[Modules complete in this genome]
Valine/isoleucine biosynthesis, pyruvate => valine / 2-oxobutanoate => isoleucine (M00019)
Serine biosynthesis, glycerate-3P => serine (M00020)
Cysteine biosynthesis, serine => cysteine (M00021)
Shikimate pathway, phosphoenolpyruvate + erythrose-4P => chorismate (M00022)
Tryptophan biosynthesis, chorismate => tryptophan (M00023)
Riboflavin biosynthesis, plants and bacteria, GTP => riboflavin/FMN/FAD (M00125)
Tetrahydrofolate biosynthesis, GTP => THF (M00126)
Fumarate reductase, prokaryotes (M00150)
Histidine biosynthesis, PRPP => histidine (M00026)
De novo purine biosynthesis, PRPP + glutamine => IMP (M00048)
Adenine ribonucleotide biosynthesis, IMP => ADP,ATP (M00049)
Guanine ribonucleotide biosynthesis, IMP => GDP,GTP (M00050)
Pyrimidine ribonucleotide biosynthesis, UMP => UDP/UTP,CDP/CTP (M00052)
Deoxyribonucleotide biosynthesis, ADP/GDP/CDP/UDP => dATP/dGTP/dCTP/dUTP (M00053)
beta-Oxidation, acyl-CoA synthesis (M00086)
KDO2-lipid A biosynthesis, Raetz pathway, LpxL-LpxM type (M00060)
CMP-KDO biosynthesis, ribulose-5P => CMP-KDO (M00063)
ADP-LDmanHep biosynthesis, sedoheptulose-7P => ADP-LDmanHep (M00064)
Citrate cycle, first carbon oxidation, oxaloacetate => 2-oxoglutarate (M00010)
Citrate cycle, second carbon oxidation, 2-oxoglutarate => oxaloacetate (M00011)
Glycolysis, core module involving three-carbon compounds (M00002)
Gluconeogenesis, oxaloacetate => fructose-6P (M00003)
Pentose phosphate pathway (Pentose phosphate cycle) (M00004)
PRPP biosynthesis, ribose-5P => PRPP (M00005)
Pentose phosphate pathway, oxidative phase, glucose-6P => ribulose-5P (M00006)
Pentose phosphate pathway, non-oxidative phase, fructose-6P => ribose-5P (M00007)
Citrate cycle (TCA cycle, Krebs cycle) (M00009)
Proline biosynthesis, glutamate => proline (M00015)
Methionine biosynthesis, aspartate => homoserine => methionine (M00017)
Threonine biosynthesis, aspartate => homoserine => threonine (M00018)
Coenzyme A biosynthesis, pantothenate => CoA (M00120)
Heme biosynthesis, plants and bacteria, glutamate => heme (M00121)
Biotin biosynthesis, pimeloyl-ACP/CoA => biotin (M00123)
Ascorbate degradation, ascorbate => D-xylulose-5P (M00550)
Galactose degradation, Leloir pathway, galactose => alpha-D-glucose-1P (M00632)
UDP-Gal biosynthesis, Gal => UDP-Gal (M00554)
Isoleucine biosynthesis, threonine => 2-oxobutanoate => isoleucine (M00570)
Pimeloyl-ACP biosynthesis, BioC-BioH pathway, malonyl-ACP => pimeloyl-ACP (M00572)
F-type ATPase, prokaryotes and chloroplasts (M00157)
Phosphate acetyltransferase-acetate kinase pathway, acetyl-CoA => acetate (M00579)
Leucine biosynthesis, 2-oxoisovalerate => 2-oxoisocaproate (M00432)
Fatty acid biosynthesis, initiation (M00082)
Fatty acid biosynthesis, elongation (M00083)
CAM (Crassulacean acid metabolism), dark (M00168)
Pyruvate oxidation, pyruvate => acetyl-CoA (M00307)
Phosphatidylethanolamine (PE) biosynthesis, PA => PS => PE (M00093)
Arginine biosynthesis, ornithine => arginine (M00844)
Kanosamine biosynthesis, glucose-6P => kanosamine (M00877)
Glycogen biosynthesis, glucose-1P => glycogen/starch (M00854)
Lipoic acid biosynthesis, plants and bacteria, octanoyl-ACP => dihydrolipoyl-E2/H (M00881)
Molybdenum cofactor biosynthesis, GTP => molybdenum cofactor (M00880)
Pyrimidine deoxyribonucleotide biosynthesis, UDP => dTTP (M00938)
CMP-Neu5Ac biosynthesis, bacteria, UDP-GlcNAc => CMP-Neu5Ac (M00922)
Proline degradation, proline => glutamate (M00970)
UDP-GlcNAc biosynthesis, prokaryotes, Fru-6P => UDP-GlcNAc (M00909)
Thiamine salvage pathway, HMP/HET => TMP (M00899)
UDP-MurNAc biosynthesis, Fru-6P => UDP-MurNAc (M00995)
PreQ1 biosynthesis, GTP => 7-Aminomethyl-7-deazaguanine (M00988)

[Related pathways]
Glycolysis / Gluconeogenesis; Citrate cycle (TCA cycle); Pentose phosphate pathway; Pentose and glucuronate interconversions; Fructose and mannose metabolism; Galactose metabolism; Ascorbate and aldarate metabolism; Fatty acid biosynthesis; Fatty acid degradation; Ubiquinone and other terpenoid-quinone biosynthesis; Oxidative phosphorylation; Arginine biosynthesis; Purine metabolism; Pyrimidine metabolism; Alanine, aspartate and glutamate metabolism; Glycine, serine and threonine metabolism; Monobactam biosynthesis; Cysteine and methionine metabolism; Valine, leucine and isoleucine degradation; Valine, leucine and isoleucine biosynthesis; Lysine biosynthesis; Lysine degradation; Arginine and proline metabolism; Carbapenem biosynthesis; Histidine metabolism; Tyrosine metabolism; Phenylalanine metabolism; Benzoate degradation; Tryptophan metabolism; Phenylalanine, tyrosine and tryptophan biosynthesis; Novobiocin biosynthesis; beta-Alanine metabolism; Taurine and hypotaurine metabolism; Selenocompound metabolism; Cyanoamino acid metabolism; D-Amino acid metabolism; Glutathione metabolism; Starch and sucrose metabolism; Other glycan degradation; Amino sugar and nucleotide sugar metabolism; Streptomycin biosynthesis; Lipopolysaccharide biosynthesis; Biosynthesis of various nucleotide sugars; O-Antigen repeat unit biosynthesis; Exopolysaccharide biosynthesis; Peptidoglycan biosynthesis; Teichoic acid biosynthesis; Glycerolipid metabolism; Inositol phosphate metabolism; Glycerophospholipid metabolism; Sphingolipid metabolism; Pyruvate metabolism; Chloroalkane and chloroalkene degradation; Aminobenzoate degradation; Glyoxylate and dicarboxylate metabolism; Propanoate metabolism; Butanoate metabolism; C5-Branched dibasic acid metabolism; One carbon pool by folate; Methane metabolism; Carbon fixation by Calvin cycle; Other carbon fixation pathways; Thiamine metabolism; Riboflavin metabolism; Vitamin B6 metabolism; Nicotinate and nicotinamide metabolism; Pantothenate and CoA biosynthesis; Biotin metabolism; Lipoic acid metabolism; Folate biosynthesis; Porphyrin metabolism; Terpenoid backbone biosynthesis; Nitrogen metabolism; Sulfur metabolism; Biosynthesis of various antibiotics; Biosynthesis of various plant secondary metabolites; Biosynthesis of unsaturated fatty acids
